Ether lipid metabolism in Weeksella virosa (strain ATCC 43766 / DSM 16922 / JCM 21250 / NBRC 16016 / NCTC 11634 / CL345/78)
Subsystem of Path2Models BMID000000140439, a genome-scale metabolic model of Weeksella virosa (strain ATCC 43766 / DSM 16922 / JCM 21250 / NBRC 16016 / NCTC 11634 / CL345/78). It holds 1 reaction and 1 gene.
The model assigns no subsystems; reactions are grouped by the KEGG pathway of their KEGG reaction, so a group may be only a fragment of its pathway. Arrows are two-way because the pipeline did not curate directions.

1. 1-Alkyl-2-acetyl-sn-glycero-3-phosphocholine acetohydrolase (MNXR6275_i), EC 3.1.1.47
   H(+) + 1-alkyl-sn-glycero-3-phosphocholine + acetate <=> 1-alkyl-2-acetyl-sn-glycero-3-phosphocholine + H2O  (intracellular)
   Genes: MetaCyc_GHXX_296_MONOMER